One subsystem of bin20.mdl (vicru93/Community-scale-metabolic-modelling-in-AD), a genome-scale metabolic model of an organism or community that the file does not name: 39 reactions and 23 genes.
The model file names no subsystems; reactions are grouped by the subsystem or pathway that their identifiers have in BiGG, VMH, KEGG or MetaCyc, so a group may be only a fragment of its pathway.

reaction | equation | compartment | EC | gene rule | PMID
1-tetradecanoyl-sn-glycerol 3-phosphate O-acyltransferase (n-C14:0) | H+ + Myristoyl-ACP + 1-tetradecanoyl-sn-glycerol 3-phosphate => ACP + 1,2-ditetradecanoyl-sn-glycerol 3-phosphate | cytosol | 2.3.1.51 | bin20.fa_assembly.RAST.CDS.1046 and bin20.fa_assembly.RAST.CDS.1046_mRNA | -
Glycerophosphodiester phosphodiesterase (Glycerophosphoglycerol) | H2O + Glycerophosphoglycerol => H+ + Glycerol-3-phosphate + Glycerol | cytosol | 3.1.4.46 | bin20.fa_assembly.RAST.CDS.1290 and bin20.fa_assembly.RAST.CDS.2499 and bin20.fa_assembly.RAST.CDS.2499_mRNA and bin20.fa_assembly.RAST.CDS.1290_mRNA | -
sn-Glycerol-3-phosphate:NADP+ 2-oxidoreductase | NADP + Glycerol-3-phosphate <=> NADPH + H+ + Glycerone-phosphate | cytosol | 1.1.1.94 | bin20.fa_assembly.RAST.CDS.910 and bin20.fa_assembly.RAST.CDS.910_mRNA | -
sn-Glycerol-3-phosphate:NAD+ 2-oxidoreductase | NAD + Glycerol-3-phosphate <=> NADH + H+ + Glycerone-phosphate | cytosol | 1.1.1.94, 1.1.1.8 | bin20.fa_assembly.RAST.CDS.910 and bin20.fa_assembly.RAST.CDS.910_mRNA | -
Phosphatidylglycerol synthase (n-C16:0) | Glycerol-3-phosphate + CDP-1,2-dihexadecanoylglycerol <=> CMP + Phosphatidylglycerophosphate dihexadecanoyl | cytosol | 2.7.8.5 | bin20.fa_assembly.RAST.CDS.3037_mRNA and bin20.fa_assembly.RAST.CDS.3037 and bin20.fa_assembly.RAST.CDS.463_mRNA and bin20.fa_assembly.RAST.CDS.463 | -
Phosphatidylglycerol synthase (n-C18:1) | Glycerol-3-phosphate + CDP-1,2-dioctadec-11-enoylglycerol <=> CMP + Phosphatidylglycerophosphate dioctadec-11-enoyl | cytosol | 2.7.8.5 | bin20.fa_assembly.RAST.CDS.3037_mRNA and bin20.fa_assembly.RAST.CDS.3037 and bin20.fa_assembly.RAST.CDS.463_mRNA and bin20.fa_assembly.RAST.CDS.463 | -
glycerol-3-phosphate acyltransferase (C12:0) | Glycerol-3-phosphate + Dodecanoyl-ACP => ACP + 1-dodecanoyl-sn-glycerol 3-phosphate | cytosol | 2.3.1.15 | bin20.fa_assembly.RAST.CDS.1516_mRNA and bin20.fa_assembly.RAST.CDS.1516 | -
Phosphatidylglycerol synthase (n-C18:0) | Glycerol-3-phosphate + CDP-1,2-dioctadecanoylglycerol <=> CMP + Phosphatidylglycerophosphate dioctadecanoyl | cytosol | 2.7.8.5 | bin20.fa_assembly.RAST.CDS.3037_mRNA and bin20.fa_assembly.RAST.CDS.3037 and bin20.fa_assembly.RAST.CDS.463_mRNA and bin20.fa_assembly.RAST.CDS.463 | -
phosphatidylglycerol phosphate phosphatase (n-C18:0) | H2O + Phosphatidylglycerophosphate dioctadecanoyl => Phosphate + H+ + Phosphatidylglycerol dioctadecanoyl | cytosol | 3.1.3.27 | - | -
Phosphatidylglycerol synthase (n-C14:1) | Glycerol-3-phosphate + CDP-1,2-ditetradec-7-enoylglycerol <=> CMP + Phosphatidylglycerophosphate ditetradec-7-enoyl | cytosol | 2.7.8.5 | bin20.fa_assembly.RAST.CDS.3037_mRNA and bin20.fa_assembly.RAST.CDS.3037 and bin20.fa_assembly.RAST.CDS.463_mRNA and bin20.fa_assembly.RAST.CDS.463 | -
Glycerophosphodiester phosphodiesterase (Glycerophosphoserine) | H2O + Glycerophosphoserine <=> L-Serine + H+ + Glycerol-3-phosphate | cytosol | 3.1.4.46 | bin20.fa_assembly.RAST.CDS.1290 and bin20.fa_assembly.RAST.CDS.2499 and bin20.fa_assembly.RAST.CDS.2499_mRNA and bin20.fa_assembly.RAST.CDS.1290_mRNA | -
Phosphatidylserine syntase (n-C14:0) | L-Serine + CDP-1,2-ditetradecanoylglycerol => CMP + 2 H+ + phosphatidylserine ditetradecanoyl | cytosol | 2.7.8.8 | bin20.fa_assembly.RAST.CDS.1899_mRNA and bin20.fa_assembly.RAST.CDS.1899 | -
Phosphatidylserine decarboxylase (n-C14:0) | 2 H+ + phosphatidylserine ditetradecanoyl => CO2 + phosphatidylethanolamine ditetradecanoyl | cytosol | 4.1.1.65 | bin20.fa_assembly.RAST.CDS.1898_mRNA and bin20.fa_assembly.RAST.CDS.1898 | -
Phosphatidylserine syntase (n-C16:1) | L-Serine + CDP-1,2-dihexadec-9-enoylglycerol => CMP + 2 H+ + phosphatidylserine dihexadec-9-enoyl | cytosol | 2.7.8.8 | bin20.fa_assembly.RAST.CDS.1899_mRNA and bin20.fa_assembly.RAST.CDS.1899 | -
Phosphatidylserine decarboxylase (n-C16:1) | 2 H+ + phosphatidylserine dihexadec-9-enoyl => CO2 + phosphatidylethanolamine dihexadec-9enoyl | cytosol | 4.1.1.65 | bin20.fa_assembly.RAST.CDS.1898_mRNA and bin20.fa_assembly.RAST.CDS.1898 | -
Phosphatidylserine syntase (n-C18:0) | L-Serine + CDP-1,2-dioctadecanoylglycerol => CMP + 2 H+ + phosphatidylserine dioctadecanoyl | cytosol | 2.7.8.8 | bin20.fa_assembly.RAST.CDS.1899_mRNA and bin20.fa_assembly.RAST.CDS.1899 | -
Phosphatidylserine decarboxylase (n-C18:0) | 2 H+ + phosphatidylserine dioctadecanoyl => CO2 + phosphatidylethanolamine dioctadecanoyl | cytosol | 4.1.1.65 | bin20.fa_assembly.RAST.CDS.1898_mRNA and bin20.fa_assembly.RAST.CDS.1898 | -
Phosphatidylserine syntase (n-C12:0) | L-Serine + CDP-1,2-didodecanoylglycerol => CMP + 2 H+ + phosphatidylserine didodecanoyl | cytosol | 2.7.8.8 | bin20.fa_assembly.RAST.CDS.1899_mRNA and bin20.fa_assembly.RAST.CDS.1899 | -
Phosphatidylserine decarboxylase (n-C12:0) | 2 H+ + phosphatidylserine didodecanoyl => CO2 + phosphatidylethanolamine didodecanoyl | cytosol | 4.1.1.65 | bin20.fa_assembly.RAST.CDS.1898_mRNA and bin20.fa_assembly.RAST.CDS.1898 | -
Phosphatidylserine syntase (n-C18:1) | L-Serine + CDP-1,2-dioctadec-11-enoylglycerol => CMP + 2 H+ + phosphatidylserine dioctadec-11-enoyl | cytosol | 2.7.8.8 | bin20.fa_assembly.RAST.CDS.1899_mRNA and bin20.fa_assembly.RAST.CDS.1899 | -
Phosphatidylserine decarboxylase (n-C18:1) | 2 H+ + phosphatidylserine dioctadec-11-enoyl => CO2 + phosphatidylethanolamine dioctadec-11-enoyl | cytosol | 4.1.1.65 | bin20.fa_assembly.RAST.CDS.1898_mRNA and bin20.fa_assembly.RAST.CDS.1898 | -
Phosphatidylserine syntase (n-C14:1) | L-Serine + CDP-1,2-ditetradec-7-enoylglycerol => CMP + 2 H+ + phosphatidylserine ditetradec-7-enoyl | cytosol | 2.7.8.8 | bin20.fa_assembly.RAST.CDS.1899_mRNA and bin20.fa_assembly.RAST.CDS.1899 | -
Phosphatidylserine decarboxylase (n-C14:1) | 2 H+ + phosphatidylserine ditetradec-7-enoyl => CO2 + phosphatidylethanolamine ditetradec-7-enoyl | cytosol | 4.1.1.65 | bin20.fa_assembly.RAST.CDS.1898_mRNA and bin20.fa_assembly.RAST.CDS.1898 | -
Phosphatidylserine syntase (n-C16:0) | L-Serine + CDP-1,2-dihexadecanoylglycerol => CMP + 2 H+ + phosphatidylserine dihexadecanoyl | cytosol | 2.7.8.8 | bin20.fa_assembly.RAST.CDS.1899_mRNA and bin20.fa_assembly.RAST.CDS.1899 | -
Phosphatidylserine decarboxylase (n-C16:0) | 2 H+ + phosphatidylserine dihexadecanoyl => CO2 + phosphatidylethanolamine dihexadecanoyl | cytosol | 4.1.1.65 | bin20.fa_assembly.RAST.CDS.1898_mRNA and bin20.fa_assembly.RAST.CDS.1898 | -
apolipoprotein N-acyltransferase (phosphatidylethanolamine, periplasm) | applipoprotein + phosphatidylethanolamine dihexadecanoyl <=> H+ + Lipoprotein + 2-Acyl-sn-glycero-3-phosphoethanolamine (n-C16:0) | cytosol | - | bin20.fa_assembly.RAST.CDS.898 or bin20.fa_assembly.RAST.CDS.898 | -
apolipoprotein N-acyltransferase (phosphatidylglycerol, periplasm) | applipoprotein + Phosphatidylglycerol dihexadecanoyl <=> H+ + Lipoprotein + 2-Acyl-sn-glycero-3-phosphoglycerol hexadecanoyl | cytosol | - | bin20.fa_assembly.RAST.CDS.898 or bin20.fa_assembly.RAST.CDS.898 | -
glycerol-3-phosphate acyltransferase (C14:1) | 2 H+ + Glycerol-3-phosphate + Tetradecenoyl-ACP => ACP + 1-tetradec-7-enoyl-sn-glycerol 3-phosphate | cytosol | 2.3.1.15 | bin20.fa_assembly.RAST.CDS.1516_mRNA and bin20.fa_assembly.RAST.CDS.1516 | -
Phosphatidylglycerol synthase (n-C14:0) | Glycerol-3-phosphate + CDP-1,2-ditetradecanoylglycerol <=> CMP + Phosphatidylglycerophosphate ditetradecanoyl | cytosol | 2.7.8.5 | bin20.fa_assembly.RAST.CDS.3037_mRNA and bin20.fa_assembly.RAST.CDS.3037 and bin20.fa_assembly.RAST.CDS.463_mRNA and bin20.fa_assembly.RAST.CDS.463 | -
glycerol-3-phosphate acyltransferase (C16:0) | 2 H+ + Glycerol-3-phosphate + Palmitoyl-ACP => ACP + 1-hexadecanoyl-sn-glycerol 3-phosphate | cytosol | 2.3.1.15 | bin20.fa_assembly.RAST.CDS.1516_mRNA and bin20.fa_assembly.RAST.CDS.1516 | -
Phosphatidylglycerol synthase (n-C12:0) | Glycerol-3-phosphate + CDP-1,2-didodecanoylglycerol <=> CMP + Phosphatidylglycerophosphate didodecanoyl | cytosol | 2.7.8.5 | bin20.fa_assembly.RAST.CDS.3037_mRNA and bin20.fa_assembly.RAST.CDS.3037 and bin20.fa_assembly.RAST.CDS.463_mRNA and bin20.fa_assembly.RAST.CDS.463 | -
Phosphatidylglycerol synthase (n-C16:1) | Glycerol-3-phosphate + CDP-1,2-dihexadec-9-enoylglycerol <=> CMP + Phosphatidylglycerophosphate dihexadec-9-enoyl | cytosol | 2.7.8.5 | bin20.fa_assembly.RAST.CDS.3037_mRNA and bin20.fa_assembly.RAST.CDS.3037 and bin20.fa_assembly.RAST.CDS.463_mRNA and bin20.fa_assembly.RAST.CDS.463 | -
glycerol-3-phosphate acyltransferase (C18:0) | Octadecanoyl-ACP + H+ + Glycerol-3-phosphate => 1-octadecanoyl-sn-glycerol 3-phosphate + ACP | cytosol | 2.3.1.15 | - | -
1-octadecanoyl-sn-glycerol 3-phosphate O-acyltransferase (n-C18:0) | 2 H+ + Octadecanoyl-ACP + 1-octadecanoyl-sn-glycerol 3-phosphate => ACP + 1,2-dioctadecanoyl-sn-glycerol 3-phosphate | cytosol | 2.3.1.51 | - | -
CDP-diacylglycerol synthetase (n-C18:0) | 1,2-dioctadecanoyl-sn-glycerol 3-phosphate + CTP => PPi + H+ + CDP-1,2-dioctadecanoylglycerol | cytosol | 2.7.7.41 | - | -
sn-Glycero-3-phosphocholine glycerophosphohydrolase | H2O + Glycerophosphocholine => H+ + Glycerol-3-phosphate + Choline | cytosol | 3.1.4.2, 3.1.4.46 | bin20.fa_assembly.RAST.CDS.1290 and bin20.fa_assembly.RAST.CDS.2499 and bin20.fa_assembly.RAST.CDS.2499_mRNA and bin20.fa_assembly.RAST.CDS.1290_mRNA | -
1-octadec-7-enoyl-sn-glycerol 3-phosphate O-acyltransferase (n-C18:1) | H+ + Octadecenoyl-ACP + 1-octadec-11-enoyl-sn-glycerol 3-phosphate => ACP + 1,2-dioctadec-11-enoyl-sn-glycerol 3-phosphate | cytosol | 2.3.1.51 | bin20.fa_assembly.RAST.CDS.1046 and bin20.fa_assembly.RAST.CDS.1046_mRNA | -
sn-Glycero-3-phosphoethanolamine glycerophosphohydrolase | H2O + Glycerophosphoethanolamine => H+ + Glycerol-3-phosphate + Aminoethanol | cytosol | 3.1.4.2, 3.1.4.46 | bin20.fa_assembly.RAST.CDS.1290 and bin20.fa_assembly.RAST.CDS.2499 and bin20.fa_assembly.RAST.CDS.2499_mRNA and bin20.fa_assembly.RAST.CDS.1290_mRNA | -
aldose reductase (acetol) | NADH + H+ + Acetol <=> NAD + (R)-1,2-Propanediol | cytosol | - | bin20.fa_assembly.RAST.CDS.3187 and bin20.fa_assembly.RAST.CDS.2794_mRNA and bin20.fa_assembly.RAST.CDS.2794 and bin20.fa_assembly.RAST.CDS.3187_mRNA | -

Subsystem: Glycerophospholipid metabolism